Base excision repair - Klebsiella sp. PCX
KEGG pathway klx03410
Organism: Klebsiella sp. PCX (Prokaryotes > Bacteria > Enterobacteria > Klebsiella)
Genes are placed on KEGG's reference pathway by orthology. The organism may not use every step.
Only part of this genome's gene assignments is listed here.
Class: Genetic Information Processing > Replication and repair

Base excision repair (BER) is the predominant DNA damage repair pathway for the processing of small base lesions, derived from oxidation and alkylation damages. BER is normally defined as DNA repair initiated by lesion-specific DNA glycosylases and completed by either of the two sub-pathways: short-patch BER where only one nucleotide is replaced and long-patch BER where 2-13 nucleotides are replaced. Each sub-pathway of BER relies on the formation of protein complexes that assemble at the site of the DNA lesion and facilitate repair in a coordinated fashion. This process of complex formation appears to provide an increase in specificity and efficiency to the BER pathway, thereby facilitating the maintenance of genome integrity by preventing the accumulation of highly toxic repair intermediates.

Genes:
  xthA (GQR96_09895): exodeoxyribonuclease III [K01142; EC 3.1.11.2]
  nfo (GQR96_16930): deoxyribonuclease IV [K01151; EC 3.1.21.2]
  tag (GQR96_23650): DNA-3-methyladenine glycosylase I [K01246; EC 3.2.2.20]
  alkA (GQR96_16525): DNA-3-methyladenine glycosylase II [K01247; EC 3.2.2.21]
  ligA (GQR96_17795): DNA ligase (NAD+) [K01972; EC 6.5.1.2]
  ligB (GQR96_24070): DNA ligase (NAD+) [K01972; EC 6.5.1.2]
  polA (GQR96_00125): DNA polymerase I [K02335; EC 2.7.7.7]
  mutY (GQR96_21045): A/G-specific adenine glycosylase [K03575; EC 3.2.2.31]
  ung (GQR96_18430): uracil-DNA glycosylase [K03648; EC 3.2.2.27]
  mug (GQR96_21415): double-stranded uracil-DNA glycosylase [K03649; EC 3.2.2.28]
  recJ (GQR96_20660): single-stranded-DNA-specific exonuclease [K07462; EC 3.1.-.-]
  mutM (GQR96_24010): formamidopyrimidine-DNA glycosylase [K10563; EC 3.2.2.23, 4.2.99.18]
  nth (GQR96_13365): endonuclease III [K10773; EC 3.2.2.-, 4.2.99.18]
